Achromobacter xylosoxidans GCA_028745525.1 (cristalzucsd/Achromobacter_xylosoxidans): Glycerophospholipid metabolism (part 1 of 2)
Organism: Achromobacter xylosoxidans
159 reactions and 31 genes.
The model file names no subsystems; reactions are grouped by the subsystem or pathway that their identifiers have in BiGG, VMH, KEGG or MetaCyc, so a group may be only a fragment of its pathway.

1. Glycerophosphodiester phosphodiesterase (Glycerophosphocholine), EC 3.1.4.46, 3.1.4.2
   Sn-Glycero-3-phosphocholine + H2O -> H+ + Glycerol 3-phosphate + Choline  (cytoplasm)
   Genes: G_MDD7989646__46__1 [MDD7989646.1]

2. Phosphatidylglycerol synthase (n-C18:0), EC 2.7.8.5
   Glycerol 3-phosphate + CDP-1,2-dioctadecanoylglycerol -> H+ + CMP + Phosphatidylglycerophosphate (dioctadecanoyl, n-C18:0)  (cytoplasm)
   Genes: G_MDD7991500__46__1 [MDD7991500.1]

3. Phosphatidylglycerol phosphate phosphatase (n-C18:0), EC 3.1.3.27
   H2O + Phosphatidylglycerophosphate (dioctadecanoyl, n-C18:0) -> Phosphate + Phosphatidylglycerol (dioctadecanoyl, n-C18:0)  (cytoplasm)
   Genes: G_MDD7991091__46__1 [MDD7991091.1]

4. Glycerol-3-phosphate acyltransferase (C14:1), EC 2.3.1.15
   Glycerol 3-phosphate + Cis-tetradec-7-enoyl-[acyl-carrier protein] (n-C14:1) -> 1-tetradec-7-enoyl-sn-glycerol 3-phosphate + Acyl carrier protein  (cytoplasm)
   Genes: G_MDD7989383__46__1 [MDD7989383.1]

5. 1-tetradec-7-enoyl-sn-glycerol 3-phosphate O-acyltransferase (n-C14:1), EC 2.3.1.51
   Cis-tetradec-7-enoyl-[acyl-carrier protein] (n-C14:1) + 1-tetradec-7-enoyl-sn-glycerol 3-phosphate -> 1,2-ditetradec-7-enoyl-sn-glycerol 3-phosphate + Acyl carrier protein  (cytoplasm)
   Genes: G_MDD7991614__46__1 [MDD7991614.1] or G_MDD7990850__46__1 [MDD7990850.1]

6. CDP-diacylglycerol synthetase (n-C14:1), EC 2.7.7.41
   H+ + 1,2-ditetradec-7-enoyl-sn-glycerol 3-phosphate + CTP -> CDP-1,2-ditetradec-7-enoylglycerol + Diphosphate  (cytoplasm)
   Genes: G_MDD7990473__46__1 [MDD7990473.1]

7. Phosphatidylglycerol synthase (n-C14:1)
   Glycerol 3-phosphate + CDP-1,2-ditetradec-7-enoylglycerol -> Phosphatidylglycerophosphate (ditetradec-7-enoyl, n-C14:1) + H+ + CMP  (cytoplasm)
   Genes: G_MDD7987652__46__1 [MDD7987652.1]

8. Phosphatidylglycerol phosphate phosphatase (n-C14:1)
   Phosphatidylglycerophosphate (ditetradec-7-enoyl, n-C14:1) + H2O -> Phosphate + Phosphatidylglycerol (ditetradec-7-enoyl, n-C14:1)  (cytoplasm)
   Genes: G_MDD7991091__46__1 [MDD7991091.1]

9. Phosphatidylserine syntase (n-C14:1)
   L-Serine + CDP-1,2-ditetradec-7-enoylglycerol -> H+ + CMP + Phosphatidylserine (ditetradec-7-enoyl, n-C14:1)  (cytoplasm)
   Genes: G_MDD7988414__46__1 [MDD7988414.1]

10. Phosphatidylserine decarboxylase (n-C14:1)
   H+ + Phosphatidylserine (ditetradec-7-enoyl, n-C14:1) -> Phosphatidylethanolamine (ditetradec-7-enoyl, n-C14:1) + CO2  (cytoplasm)
   Genes: G_MDD7990073__46__1 [MDD7990073.1]

11. Glycerol-3-phosphate acyltransferase (C18:1), EC 2.3.1.15
   Glycerol 3-phosphate + Cis-octadec-11-enoyl-[acyl-carrier protein] (n-C18:1) -> 1-octadec-11-enoyl-sn-glycerol 3-phosphate + Acyl carrier protein  (cytoplasm)
   Genes: G_MDD7989383__46__1 [MDD7989383.1]

12. 1-octadec-7-enoyl-sn-glycerol 3-phosphate O-acyltransferase (n-C18:1), EC 2.3.1.51
   1-octadec-11-enoyl-sn-glycerol 3-phosphate + Cis-octadec-11-enoyl-[acyl-carrier protein] (n-C18:1) -> 1,2-dioctadec-11-enoyl-sn-glycerol 3-phosphate + Acyl carrier protein  (cytoplasm)
   Genes: G_MDD7991614__46__1 [MDD7991614.1] or G_MDD7990850__46__1 [MDD7990850.1]

13. CDP-diacylglycerol synthetase (n-C18:1), EC 2.7.7.41
   H+ + 1,2-dioctadec-11-enoyl-sn-glycerol 3-phosphate + CTP -> Diphosphate + CDP-1,2-dioctadec-11-enoylglycerol  (cytoplasm)
   Genes: G_MDD7990473__46__1 [MDD7990473.1]

14. Phosphatidylglycerol synthase (n-C18:1), EC 2.7.8.5
   Glycerol 3-phosphate + CDP-1,2-dioctadec-11-enoylglycerol -> H+ + CMP + Phosphatidylglycerophosphate (dioctadec-11-enoyl, n-C18:1)  (cytoplasm)
   Genes: G_MDD7991500__46__1 [MDD7991500.1]

15. Phosphatidylglycerol phosphate phosphatase (n-C18:1), EC 3.1.3.27
   H2O + Phosphatidylglycerophosphate (dioctadec-11-enoyl, n-C18:1) -> Phosphate + Phosphatidylglycerol (dioctadec-11-enoyl, n-C18:1)  (cytoplasm)
   Genes: G_MDD7991091__46__1 [MDD7991091.1]

16. Cyclopropane fatty acid synthase (Phosphatidylglycerol, n-C18:0), EC 2.1.1.79
   2 S-Adenosyl-L-methionine + Phosphatidylglycerol (dioctadec-11-enoyl, n-C18:1) -> 2 H+ + 2 S-Adenosyl-L-homocysteine + Cyclopropane phosphatidylglycerol (dioctadec-11,12-cyclo-anoyl, n-C18:0 cyclo)  (cytoplasm)
   Genes: G_MDD7992946__46__1 [MDD7992946.1] or G_MDD7990607__46__1 [MDD7990607.1]

17. Phosphatidylserine syntase (n-C18:1), EC 2.7.8.8
   L-Serine + CDP-1,2-dioctadec-11-enoylglycerol -> H+ + Phosphatidylserine (dioctadec-11-enoyl, n-C18:1) + CMP  (cytoplasm)
   Genes: G_MDD7988414__46__1 [MDD7988414.1]

18. Phosphatidylserine decarboxylase (n-C18:1), EC 4.1.1.65
   H+ + Phosphatidylserine (dioctadec-11-enoyl, n-C18:1) -> Phosphatidylethanolamine (dioctadec-11-enoyl, n-C18:1) + CO2  (cytoplasm)
   Genes: G_MDD7990073__46__1 [MDD7990073.1]

19. Cyclopropane fatty acid synthase (Phosphatidylethanolamine, n-C18:0), EC 2.1.1.79
   2 S-Adenosyl-L-methionine + Phosphatidylethanolamine (dioctadec-11-enoyl, n-C18:1) -> 2 H+ + 2 S-Adenosyl-L-homocysteine + Cyclopropane phosphatidylethanolamine (dioctadec-11,12-cyclo-anoyl, n-C18:0 cyclo)  (cytoplasm)
   Genes: G_MDD7992946__46__1 [MDD7992946.1] or G_MDD7990607__46__1 [MDD7990607.1]

20. Glycerol-3-phosphate acyltransferase (C14:0), EC 2.3.1.15
   Glycerol 3-phosphate + Myristoyl-ACP (n-C14:0ACP) -> 1-tetradecanoyl-sn-glycerol 3-phosphate + Acyl carrier protein  (cytoplasm)
   Genes: G_MDD7989387__46__1 [MDD7989387.1]

21. 1-tetradecanoyl-sn-glycerol 3-phosphate O-acyltransferase (n-C14:0), EC 2.3.1.51
   1-tetradecanoyl-sn-glycerol 3-phosphate + Myristoyl-ACP (n-C14:0ACP) -> 1,2-ditetradecanoyl-sn-glycerol 3-phosphate + Acyl carrier protein  (cytoplasm)
   Genes: G_MDD7991614__46__1 [MDD7991614.1] or G_MDD7990850__46__1 [MDD7990850.1]

22. CDP-diacylglycerol synthetase (n-C14:0), EC 2.7.7.41
   H+ + CTP + 1,2-ditetradecanoyl-sn-glycerol 3-phosphate -> CDP-1,2-ditetradecanoylglycerol + Diphosphate  (cytoplasm)
   Genes: G_MDD7990473__46__1 [MDD7990473.1]

23. Phosphatidylglycerol synthase (n-C14:0)
   Glycerol 3-phosphate + CDP-1,2-ditetradecanoylglycerol -> H+ + Phosphatidylglycerophosphate (ditetradecanoyl, n-C14:0) + CMP  (cytoplasm)
   Genes: G_MDD7991500__46__1 [MDD7991500.1]

24. Phosphatidylglycerol phosphate phosphatase (n-C14:0)
   Phosphatidylglycerophosphate (ditetradecanoyl, n-C14:0) + H2O -> Phosphate + Phosphatidylglycerol (ditetradecanoyl, n-C14:0)  (cytoplasm)
   Genes: G_MDD7991091__46__1 [MDD7991091.1]

25. Glycerol-3-phosphate acyltransferase (C16:0), EC 2.3.1.15
   Glycerol 3-phosphate + Palmitoyl-ACP (n-C16:0ACP) -> 1-hexadecanoyl-sn-glycerol 3-phosphate + Acyl carrier protein  (cytoplasm)
   Genes: G_MDD7989383__46__1 [MDD7989383.1]

26. 1-hexadecanoyl-sn-glycerol 3-phosphate O-acyltransferase (n-C16:0), EC 2.3.1.51
   1-hexadecanoyl-sn-glycerol 3-phosphate + Palmitoyl-ACP (n-C16:0ACP) -> 1,2-dihexadecanoyl-sn-glycerol 3-phosphate + Acyl carrier protein  (cytoplasm)
   Genes: G_MDD7991614__46__1 [MDD7991614.1] or G_MDD7990850__46__1 [MDD7990850.1]

27. CDP-diacylglycerol synthetase (n-C16:0), EC 2.7.7.41
   1,2-dihexadecanoyl-sn-glycerol 3-phosphate + H+ + CTP -> Diphosphate + CDP-1,2-dihexadecanoylglycerol  (cytoplasm)
   Genes: G_MDD7990473__46__1 [MDD7990473.1]

28. Phosphatidylglycerol synthase (n-C16:0), EC 2.7.8.5
   Glycerol 3-phosphate + CDP-1,2-dihexadecanoylglycerol -> H+ + Phosphatidylglycerophosphate (dihexadecanoyl, n-C16:0) + CMP  (cytoplasm)
   Genes: G_MDD7991500__46__1 [MDD7991500.1]

29. Phosphatidylglycerol phosphate phosphatase (n-C16:0), EC 3.1.3.27
   Phosphatidylglycerophosphate (dihexadecanoyl, n-C16:0) + H2O -> Phosphate + Phosphatidylglycerol (dihexadecanoyl, n-C16:0)  (cytoplasm)
   Genes: G_MDD7991091__46__1 [MDD7991091.1]

30. Phosphatidylserine syntase (n-C16:0), EC 2.7.8.8
   L-Serine + CDP-1,2-dihexadecanoylglycerol -> H+ + Phosphatidylserine (dihexadecanoyl, n-C16:0) + CMP  (cytoplasm)
   Genes: G_MDD7988414__46__1 [MDD7988414.1]

31. Phosphatidylserine decarboxylase (n-C16:0), EC 4.1.1.65
   H+ + Phosphatidylserine (dihexadecanoyl, n-C16:0) -> Phosphatidylethanolamine (dihexadecanoyl, n-C16:0) + CO2  (cytoplasm)
   Genes: G_MDD7990073__46__1 [MDD7990073.1]

32. Glycerol-3-phosphate acyltransferase (C16:1), EC 2.3.1.15
   Glycerol 3-phosphate + Cis-hexadec-9-enoyl-[acyl-carrier protein] (n-C16:1) -> 1-hexadec-9-enoyl-sn-glycerol 3-phosphate + Acyl carrier protein  (cytoplasm)
   Genes: G_MDD7989383__46__1 [MDD7989383.1]

33. 1-hexadec-7-enoyl-sn-glycerol 3-phosphate O-acyltransferase (n-C16:1), EC 2.3.1.51
   Cis-hexadec-9-enoyl-[acyl-carrier protein] (n-C16:1) + 1-hexadec-9-enoyl-sn-glycerol 3-phosphate -> 1,2-dihexadec-9-enoyl-sn-glycerol 3-phosphate + Acyl carrier protein  (cytoplasm)
   Genes: G_MDD7991614__46__1 [MDD7991614.1] or G_MDD7990850__46__1 [MDD7990850.1]

34. CDP-diacylglycerol synthetase (n-C16:1), EC 2.7.7.41
   H+ + CTP + 1,2-dihexadec-9-enoyl-sn-glycerol 3-phosphate -> CDP-1,2-dihexadec-9-enoylglycerol + Diphosphate  (cytoplasm)
   Genes: G_MDD7990473__46__1 [MDD7990473.1]

35. Phosphatidylserine syntase (n-C16:1), EC 2.7.8.8
   CDP-1,2-dihexadec-9-enoylglycerol + L-Serine -> H+ + Phosphatidylserine (dihexadec-9-enoyl, n-C16:1) + CMP  (cytoplasm)
   Genes: G_MDD7988414__46__1 [MDD7988414.1]

36. Phosphatidylserine decarboxylase (n-C16:1), EC 4.1.1.65
   H+ + Phosphatidylserine (dihexadec-9-enoyl, n-C16:1) -> Phosphatidylethanolamine (dihexadec-9enoyl, n-C16:1) + CO2  (cytoplasm)
   Genes: G_MDD7990073__46__1 [MDD7990073.1]

37. Cyclopropane fatty acid synthase (Phosphatidylethanolamine, n-C16:0), EC 2.1.1.79
   2 S-Adenosyl-L-methionine + Phosphatidylethanolamine (dihexadec-9enoyl, n-C16:1) -> 2 H+ + Cyclopropane phosphatidylethanolamine (dihexadec-9,10-cyclo-anoyl, n-C16:0 cyclo) + 2 S-Adenosyl-L-homocysteine  (cytoplasm)
   Genes: G_MDD7992946__46__1 [MDD7992946.1] or G_MDD7990607__46__1 [MDD7990607.1]

38. Phosphatidylglycerol synthase (n-C16:1), EC 2.7.8.5
   CDP-1,2-dihexadec-9-enoylglycerol + Glycerol 3-phosphate -> H+ + Phosphatidylglycerophosphate (dihexadec-9-enoyl, n-C16:1) + CMP  (cytoplasm)
   Genes: G_MDD7991500__46__1 [MDD7991500.1]

39. Phosphatidylglycerol phosphate phosphatase (n-C16:1), EC 3.1.3.27
   Phosphatidylglycerophosphate (dihexadec-9-enoyl, n-C16:1) + H2O -> Phosphatidylglycerol (dihexadec-9-enoyl, n-C16:1) + Phosphate  (cytoplasm)
   Genes: G_MDD7991091__46__1 [MDD7991091.1]

40. Cyclopropane fatty acid synthase (Phosphatidylglycerol, n-C16:0), EC 2.1.1.79
   Phosphatidylglycerol (dihexadec-9-enoyl, n-C16:1) + 2 S-Adenosyl-L-methionine -> 2 H+ + 2 S-Adenosyl-L-homocysteine + Cyclopropane phosphatidylglycerol (dihexadec-9,10-cyclo-anoyl, n-C16:0 cyclo)  (cytoplasm)
   Genes: G_MDD7992946__46__1 [MDD7992946.1] or G_MDD7990607__46__1 [MDD7990607.1]

41. Glycerol-3-phosphate acyltransferase (C12:0), EC 2.3.1.15
   Glycerol 3-phosphate + Dodecanoyl-ACP (n-C12:0ACP) -> 1-dodecanoyl-sn-glycerol 3-phosphate + Acyl carrier protein  (cytoplasm)
   Genes: G_MDD7989383__46__1 [MDD7989383.1]

42. 1-tetradecanoyl-sn-glycerol 3-phosphate O-acyltransferase (n-C12:0), EC 2.3.1.51
   Dodecanoyl-ACP (n-C12:0ACP) + 1-dodecanoyl-sn-glycerol 3-phosphate -> 1,2-didodecanoyl-sn-glycerol 3-phosphate + Acyl carrier protein  (cytoplasm)
   Genes: G_MDD7991614__46__1 [MDD7991614.1] or G_MDD7990850__46__1 [MDD7990850.1]

43. CDP-diacylglycerol synthetase (n-C12:0), EC 2.7.7.41
   H+ + CTP + 1,2-didodecanoyl-sn-glycerol 3-phosphate -> CDP-1,2-didodecanoylglycerol + Diphosphate  (cytoplasm)
   Genes: G_MDD7990473__46__1 [MDD7990473.1]

44. Phosphatidylglycerol synthase (n-C12:0), EC 2.7.8.5
   CDP-1,2-didodecanoylglycerol + Glycerol 3-phosphate -> H+ + CMP + Phosphatidylglycerophosphate (didodecanoyl, n-C12:0)  (cytoplasm)
   Genes: G_MDD7991500__46__1 [MDD7991500.1]

45. Phosphatidylglycerol phosphate phosphatase (n-C14:0), EC 3.1.3.27
   H2O + Phosphatidylglycerophosphate (didodecanoyl, n-C12:0) -> Phosphate + Phosphatidylglycerol (didodecanoyl, n-C12:0)  (cytoplasm)
   Genes: G_MDD7991091__46__1 [MDD7991091.1]

46. Phosphatidylserine syntase (n-C12:0), EC 2.7.8.8
   CDP-1,2-didodecanoylglycerol + L-Serine -> H+ + Phosphatidylserine (didodecanoyl, n-C12:0) + CMP  (cytoplasm)
   Genes: G_MDD7988414__46__1 [MDD7988414.1]

47. Phosphatidylserine decarboxylase (n-C12:0), EC 4.1.1.65
   H+ + Phosphatidylserine (didodecanoyl, n-C12:0) -> Phosphatidylethanolamine (didodecanoyl, n-C12:0) + CO2  (cytoplasm)
   Genes: G_MDD7990073__46__1 [MDD7990073.1]

48. Acyl-phosphate:glycerol-3-phosphate acyltransferase (C12:0)
   Glycerol 3-phosphate + Dodecanoly-phosphate (n-C12:0) -> H+ + Phosphate + 1-dodecanoyl-sn-glycerol 3-phosphate  (cytoplasm)
   Genes: G_MDD7989630__46__1 [MDD7989630.1]

49. Acyl-phosphate:glycerol-3-phosphate acyltransferase (C18:0)
   Glycerol 3-phosphate + Octadecanoyl-phosphate (n-C18:0) -> H+ + Phosphate + 1-octadecanoyl-sn-glycerol 3-phosphate  (cytoplasm)
   Genes: G_MDD7989630__46__1 [MDD7989630.1]

50. 1-octadecanoyl-sn-glycerol 3-phosphate O-acyltransferase (n-C18:0), EC 2.3.1.51
   Octadecanoyl-ACP (n-C18:0ACP) + 1-octadecanoyl-sn-glycerol 3-phosphate -> 1,2-dioctadecanoyl-sn-glycerol 3-phosphate + Acyl carrier protein  (cytoplasm)
   Genes: G_MDD7991614__46__1 [MDD7991614.1] or G_MDD7990850__46__1 [MDD7990850.1]

51. CDP-diacylglycerol synthetase (n-C18:0), EC 2.7.7.41
   H+ + CTP + 1,2-dioctadecanoyl-sn-glycerol 3-phosphate -> CDP-1,2-dioctadecanoylglycerol + Diphosphate  (cytoplasm)
   Genes: G_MDD7990473__46__1 [MDD7990473.1]

52. Phosphatidylserine syntase (n-C18:0), EC 2.7.8.8
   L-Serine + CDP-1,2-dioctadecanoylglycerol -> H+ + Phosphatidylserine (dioctadecanoyl, n-C18:0) + CMP  (cytoplasm)
   Genes: G_MDD7988414__46__1 [MDD7988414.1]

53. Phosphatidylserine decarboxylase (n-C18:0), EC 4.1.1.65
   H+ + Phosphatidylserine (dioctadecanoyl, n-C18:0) -> Phosphatidylethanolamine (dioctadecanoyl, n-C18:0) + CO2  (cytoplasm)
   Genes: G_MDD7990073__46__1 [MDD7990073.1]

54. Acyl-phosphate:glycerol-3-phosphate acyltransferase (C16:1)
   Glycerol 3-phosphate + Hexadecanoyl-phosphate (n-C16:1) -> H+ + Phosphate + 1-hexadec-9-enoyl-sn-glycerol 3-phosphate  (cytoplasm)
   Genes: G_MDD7989630__46__1 [MDD7989630.1]

55. Acyl-phosphate:glycerol-3-phosphate acyltransferase (C16:0)
   Glycerol 3-phosphate + Hexadecanoyl-phosphate (n-C16:0) -> H+ + 1-hexadecanoyl-sn-glycerol 3-phosphate + Phosphate  (cytoplasm)
   Genes: G_MDD7989630__46__1 [MDD7989630.1]

56. Acyl-phosphate:glycerol-3-phosphate acyltransferase (C18:1)
   Glycerol 3-phosphate + Octadecanoyl-phosphate (n-C18:1) -> 1-octadec-11-enoyl-sn-glycerol 3-phosphate + H+ + Phosphate  (cytoplasm)
   Genes: G_MDD7989630__46__1 [MDD7989630.1]

57. Acyl-phosphate:glycerol-3-phosphate acyltransferase (C14:1)
   Glycerol 3-phosphate + Tetradecanoyl-phosphate (n-C14:1) -> H+ + Phosphate + 1-tetradec-7-enoyl-sn-glycerol 3-phosphate  (cytoplasm)
   Genes: G_MDD7989630__46__1 [MDD7989630.1]

58. Acyl-phosphate:glycerol-3-phosphate acyltransferase (C14:0)
   Glycerol 3-phosphate + Tetradecanoyl-phosphate (n-C14:0) -> H+ + Phosphate + 1-tetradecanoyl-sn-glycerol 3-phosphate  (cytoplasm)
   Genes: G_MDD7989630__46__1 [MDD7989630.1]

59. Glycerol-3-phosphate acyltransferase (C18:0), EC 2.3.1.15
   Glycerol 3-phosphate + Octadecanoyl-ACP (n-C18:0ACP) -> 1-octadecanoyl-sn-glycerol 3-phosphate + Acyl carrier protein  (cytoplasm)
   Genes: G_MDD7989630__46__1 [MDD7989630.1]

60. Glycerophosphodiester phosphodiesterase (Glycerophosphoinositol), EC 3.1.4.44
   H2O + Sn-Glycero-3-phospho-1-inositol -> H+ + Glycerol 3-phosphate + Myo-Inositol  (cytoplasm)
   Genes: G_MDD7989646__46__1 [MDD7989646.1]

61. Glycerophosphodiester phosphodiesterase (Glycerophosphocholine), EC 3.1.4.46, 3.1.4.2
   H2O + Sn-Glycero-3-phosphocholine -> H+ + Choline + Glycerol 3-phosphate  (periplasm)
   Genes: G_MDD7989646__46__1 [MDD7989646.1]

62. Glycerophosphodiester phosphodiesterase (Glycerophosphoserine), EC 3.1.4.46
   H2O + Glycerophosphoserine -> H+ + L-Serine + Glycerol 3-phosphate  (periplasm)
   Genes: G_MDD7989646__46__1 [MDD7989646.1]

63. Glycerophosphodiester phosphodiesterase (Glycerophosphoglycerol), EC 3.1.4.46
   Glycerophosphoglycerol + H2O -> H+ + Glycerol 3-phosphate + Glycerol  (cytoplasm)
   Genes: G_MDD7989646__46__1 [MDD7989646.1]

64. Lysophospholipase L2 (2-acylglycerophosphoethanolamine, n-C18:0), EC 3.1.1.5
   H2O + 2-Acyl-sn-glycero-3-phosphoethanolamine (n-C18:0) -> H+ + Octadecanoate (n-C18:0) + Sn-Glycero-3-phosphoethanolamine  (cytoplasm)
   Genes: G_MDD7992726__46__1 [MDD7992726.1]

65. Glycerophosphodiester phosphodiesterase (Glycerophosphoethanolamine), EC 3.1.4.46, 3.1.4.2
   Sn-Glycero-3-phosphoethanolamine + H2O -> H+ + Glycerol 3-phosphate + Ethanolamine  (cytoplasm)
   Genes: G_MDD7989646__46__1 [MDD7989646.1]

66. 2-acyl-glycerophospho-glycerol acyltransferase (n-C18:0)
   Octadecanoate (n-C18:0) + 2-Acyl-sn-glycero-3-phosphoglycerol (n-C18:0) + ATP -> Diphosphate + Phosphatidylglycerol (dioctadecanoyl, n-C18:0) + AMP  (cytoplasm)
   Genes: G_MDD7991593__46__1 [MDD7991593.1]

67. 2-acyl-glycerophospho-ethanolamine acyltransferase (n-C18:0), EC 2.3.1.40
   Octadecanoate (n-C18:0) + ATP + 2-Acyl-sn-glycero-3-phosphoethanolamine (n-C18:0) -> Diphosphate + Phosphatidylethanolamine (dioctadecanoyl, n-C18:0) + AMP  (cytoplasm)
   Genes: G_MDD7989089__46__1 [MDD7989089.1] or G_MDD7989603__46__1 [MDD7989603.1] or G_MDD7991761__46__1 [MDD7991761.1] or G_MDD7990983__46__1 [MDD7990983.1] or G_MDD7992040__46__1 [MDD7992040.1] or G_MDD7991593__46__1 [MDD7991593.1]

68. Phosphatidylglycerol phosphate phosphatase (periplasm, n-C14:0)
   H2O + Phosphatidylglycerophosphate (ditetradecanoyl, n-C14:0) -> Phosphatidylglycerol (ditetradecanoyl, n-C14:0) + Phosphate  (periplasm)
   Genes: G_MDD7991091__46__1 [MDD7991091.1]

69. Cardiolipin synthase (periplasmic, n-C14:0)
   2 Phosphatidylglycerol (ditetradecanoyl, n-C14:0) <-> Cardiolipin (tetratetradecanoyl, n-C14:0) + Glycerol  (periplasm)
   Genes: G_MDD7991286__46__1 [MDD7991286.1] or G_MDD7987654__46__1 [MDD7987654.1] or G_MDD7989133__46__1 [MDD7989133.1]

70. Cardiolipin synthase (periplasmic, n-C18:1)
   2 Phosphatidylglycerol (dioctadec-11-enoyl, n-C18:1) <-> Glycerol + Cardiolipin (tetraoctadec-11-enoyl, n-C18:1)  (periplasm)
   Genes: G_MDD7991286__46__1 [MDD7991286.1] or G_MDD7989133__46__1 [MDD7989133.1]

71. Cardiolipin synthase (periplasmic, n-C14:1)
   2 Phosphatidylglycerol (ditetradec-7-enoyl, n-C14:1) <-> Cardiolipin (tetratetradec-7-enoyl, n-C14:1) + Glycerol  (periplasm)
   Genes: G_MDD7991286__46__1 [MDD7991286.1] or G_MDD7987654__46__1 [MDD7987654.1] or G_MDD7989133__46__1 [MDD7989133.1]

72. Cardiolipin synthase (periplasmic, n-C16:1)
   2 Phosphatidylglycerol (dihexadec-9-enoyl, n-C16:1) <-> Glycerol + Cardiolipin (tetrahexadec-9-enoyl, n-C16:1)  (periplasm)

73. Cardiolipin hydrolase (periplasm, n-C16:1)
   H2O + Cardiolipin (tetrahexadec-9-enoyl, n-C16:1) -> H+ + 1,2-dihexadec-9-enoyl-sn-glycerol 3-phosphate + Phosphatidylglycerol (dihexadec-9-enoyl, n-C16:1)  (periplasm)

74. Cardiolipin synthase (periplasmic, n-C18:0)
   2 Phosphatidylglycerol (dioctadecanoyl, n-C18:0) <-> Glycerol + Cardiolipin (tetraoctadecanoyl, n-C18:0)  (periplasm)
   Genes: G_MDD7991286__46__1 [MDD7991286.1]

75. Cardiolipin synthase (periplasmic, n-C12:0)
   2 Phosphatidylglycerol (didodecanoyl, n-C12:0) <-> Cardiolipin (tetradodecanoyl, n-C12:0) + Glycerol  (periplasm)
   Genes: G_MDD7991286__46__1 [MDD7991286.1]

76. Cardiolipin synthase (periplasmic, n-C16:0)
   2 Phosphatidylglycerol (dihexadecanoyl, n-C16:0) <-> Glycerol + Cardiolipin (tetrahexadecanoyl, n-C16:0)  (periplasm)
   Genes: G_MDD7991286__46__1 [MDD7991286.1]

77. Phosphatidylglycerol phosphate phosphatase (periplasm, n-C14:1)
   H2O + Phosphatidylglycerophosphate (ditetradec-7-enoyl, n-C14:1) -> Phosphatidylglycerol (ditetradec-7-enoyl, n-C14:1) + Phosphate  (periplasm)
   Genes: G_MDD7991091__46__1 [MDD7991091.1]

78. Phospholipase A2 (phosphatidylglycerol, n-C14:1) (periplasm)
   H2O + Phosphatidylglycerol (ditetradec-7-enoyl, n-C14:1) -> H+ + Tetradecenoate (n-C14:1) + 1-Acyl-sn-glycero-3-phosphoglycerol (n-C14:1)  (periplasm)
   Genes: G_MDD7989187__46__1 [MDD7989187.1]

79. Lysophospholipase L1 (2-acylglycerophosphoglycerol, n-C14:1) (periplasm)
   H2O + 1-Acyl-sn-glycero-3-phosphoglycerol (n-C14:1) -> H+ + Tetradecenoate (n-C14:1) + Glycerophosphoglycerol  (periplasm)
   Genes: G_MDD7989649__46__1 [MDD7989649.1]

80. Glycerophosphodiester phosphodiesterase (Glycerophosphoglycerol), EC 3.1.4.46
   H2O + Glycerophosphoglycerol -> H+ + Glycerol + Glycerol 3-phosphate  (periplasm)
   Genes: G_MDD7989646__46__1 [MDD7989646.1]

81. Phosphatidylglycerol phosphate phosphatase (periplasm, n-C16:0), EC 3.1.3.27
   H2O + Phosphatidylglycerophosphate (dihexadecanoyl, n-C16:0) -> Phosphatidylglycerol (dihexadecanoyl, n-C16:0) + Phosphate  (periplasm)
   Genes: G_MDD7991091__46__1 [MDD7991091.1]

82. Phosphatidylglycerol phosphate phosphatase (periplasm, n-C18:0), EC 3.1.3.27
   H2O + Phosphatidylglycerophosphate (dioctadecanoyl, n-C18:0) -> Phosphatidylglycerol (dioctadecanoyl, n-C18:0) + Phosphate  (periplasm)
   Genes: G_MDD7991091__46__1 [MDD7991091.1]